Pathway: Metabolic pathways - Atta colombica (part 8 of 8)
KEGG pathway acoc01100
Organism: Atta colombica (Eukaryotes > Animals > Insects > Hymenoptera)
Genes are placed on KEGG's reference pathway by orthology. The organism may not use every step.
Only part of this genome's gene assignments is listed here.

Further reactions:
- Phylloquinone <=> Vitamin K1 epoxide. Phylloquinone + Oxidized dithiothreitol + H2O <=> Vitamin K1 epoxide + Dithiothreitol (R03511, EC 1.17.4.4). Catalysed by vitamin-K-epoxide reductase (warfarin-sensitive): Vkor (108694970).
- Vitamin K1 epoxide <=> Phylloquinol. Gla protein + Vitamin K1 epoxide + H2O <=> Gla protein precursor + Phylloquinol + CO2 + Oxygen (R05144, EC 4.1.1.90). Catalysed by vitamin K-dependent gamma-carboxylase: GC (108694376).
- 2-Hydroxyglutarate <=> 2-Oxoglutarate. 2-Hydroxyglutarate + FAD <=> 2-Oxoglutarate + FADH2 (R03534, EC 1.1.99.2). Catalysed by 2-hydroxyglutarate dehydrogenase: L2HGDH (108693851).
- Carbamate <=> Carbamoyl phosphate. ATP + Carbamate <=> ADP + Carbamoyl phosphate (R01395, EC 6.3.5.5). Catalysed by carbamoyl-phosphate synthase / aspartate carbamoyltransferase / dihydroorotase: rudimentary.
- Selenophosphoric acid <=> L-Selenocysteinyl-tRNA(Sec). O-Phosphoseryl-tRNA(Sec) + Selenophosphoric acid + H2O <=> L-Selenocysteinyl-tRNA(Sec) + 2 Orthophosphate (R08224, EC 2.9.1.2). Catalysed by O-phospho-L-seryl-tRNASec:L-selenocysteinyl-tRNA synthase: SecS (108692986).
- Linoleate <=> Phosphatidylcholine. Phosphatidylcholine + H2O <=> 1-Acyl-sn-glycero-3-phosphocholine + Linoleate (R07064, EC 3.1.1.4). Catalysed by secretory phospholipase A2: 108685305, GXIVsPLA2, 108687477, 108694142; phospholipase B1, membrane-associated: 108687103; calcium-independent phospholipase A2: iPLA2-VIA.
- Glutaminyl-tRNA <=> L-Glutamine. ATP + L-Glutamine + tRNA(Gln) <=> AMP + Diphosphate + Glutaminyl-tRNA (R03652, EC 6.1.1.18). Catalysed by glutaminyl-tRNA synthetase: GlnRS (108685871).
- 2-Dehydro-3-deoxy-L-fuconate <=> L-Fuconate. L-Fuconate <=> 2-Dehydro-3-deoxy-L-fuconate + H2O (R03688, EC 4.2.1.68). Catalysed by L-fuconate dehydratase: 108690819, 108694053.
- Tryparedoxin <=> Tryparedoxin disulfide. 2'-Deoxyribonucleoside diphosphate + Tryparedoxin disulfide + H2O <=> Ribonucleoside diphosphate + Tryparedoxin (R08363, EC 1.17.4.1). Catalysed by ribonucleoside-diphosphate reductase subunit M1: RnrL, 108695092; ribonucleoside-diphosphate reductase subunit M2: RnrS.
- Protein lysine <=> Protein N6-methyl-L-lysine. Protein lysine + S-Adenosyl-L-methionine <=> Protein N6-methyl-L-lysine + S-Adenosyl-L-homocysteine (R03875, EC 2.1.1.354, 2.1.1.355, 2.1.1.356, 2.1.1.357, 2.1.1.359, 2.1.1.360, 2.1.1.361, 2.1.1.60). Catalysed by [histone H3]-lysine4 N-trimethyltransferase ASH1L: ash1 (108685096); [histone H3]-lysine4 N-trimethyltransferase MLL3: 108688315; [histone H3]-lysine4 N-trimethyltransferase MLL5: upSET (108688482); [histone H3]-lysine9 N-trimethyltransferase EHMT: G9a (108691834); [histone H3]-lysine4 N-trimethyltransferase SETD1: Set1 (108688639); [histone H3]-lysine36 N-trimethyltransferase: Set2 (108695054); [histone H3]-lysine4/36 N-trimethyltransferase SMYD: Smyd3 (108689414); [histone H3]-lysine79 N-trimethyltransferase: gpp (108688351); [histone H4]-lysine20 N-methyltransferase SETD8: Set8 (108688020); [histone H3]-lysine27 N-trimethyltransferase EZH2: E(z) (108685597); [histone H3]-lysine36 N-dimethyltransferase SETMAR: 108685799, 108688427, 108694377; calmodulin-lysine N-methyltransferase: 108685083.
- Protein N6-methyl-L-lysine <=> Protein N6,N6-dimethyl-L-lysine. S-Adenosyl-L-methionine + Protein N6-methyl-L-lysine <=> S-Adenosyl-L-homocysteine + Protein N6,N6-dimethyl-L-lysine (R04866, EC 2.1.1.354, 2.1.1.355, 2.1.1.356, 2.1.1.357, 2.1.1.359, 2.1.1.360, 2.1.1.362, 2.1.1.60). Catalysed by [histone H3]-lysine4 N-trimethyltransferase ASH1L: ash1; [histone H3]-lysine4 N-trimethyltransferase MLL3: 108688315; [histone H3]-lysine4 N-trimethyltransferase MLL5: upSET; [histone H3]-lysine9 N-trimethyltransferase EHMT: G9a; [histone H3]-lysine4 N-trimethyltransferase SETD1: Set1; [histone H3]-lysine36 N-trimethyltransferase: Set2; [histone H3]-lysine4/36 N-trimethyltransferase SMYD: Smyd3; [histone H3]-lysine79 N-trimethyltransferase: gpp; [histone H4]-N-methyl-L-lysine20 N-methyltransferase: Hmt4-20 (108684228); [histone H3]-lysine27 N-trimethyltransferase EZH2: E(z); [histone H3]-lysine36 N-dimethyltransferase SETMAR: 108685799, 108688427, 108694377; calmodulin-lysine N-methyltransferase: 108685083.
- Protein N6,N6-dimethyl-L-lysine <=> Protein N6,N6,N6-trimethyl-L-lysine. S-Adenosyl-L-methionine + Protein N6,N6-dimethyl-L-lysine <=> S-Adenosyl-L-homocysteine + Protein N6,N6,N6-trimethyl-L-lysine (R04867, EC 2.1.1.354, 2.1.1.355, 2.1.1.356, 2.1.1.359, 2.1.1.360, 2.1.1.366, 2.1.1.60). Catalysed by [histone H3]-lysine4 N-trimethyltransferase ASH1L: ash1; [histone H3]-lysine4 N-trimethyltransferase MLL3: 108688315; [histone H3]-lysine4 N-trimethyltransferase MLL5: upSET; [histone H3]-lysine9 N-trimethyltransferase EHMT: G9a; [histone H3]-N6,N6-dimethyl-lysine9 N-methyltransferase: egg (108693800); [histone H3]-lysine4 N-trimethyltransferase SETD1: Set1; [histone H3]-lysine36 N-trimethyltransferase: Set2; [histone H3]-lysine4/36 N-trimethyltransferase SMYD: Smyd3; [histone H3]-lysine79 N-trimethyltransferase: gpp; [histone H3]-lysine27 N-trimethyltransferase EZH2: E(z); calmodulin-lysine N-methyltransferase: 108685083.
- Glutaminyl-tRNA <=> L-Glutamyl-tRNA(Gln). Glutaminyl-tRNA + L-Glutamate + Orthophosphate + ADP <=> L-Glutamyl-tRNA(Gln) + L-Glutamine + ATP + H2O (R03905, EC 6.3.5.7). Catalysed by aspartyl-tRNA(Asn)/glutamyl-tRNA(Gln) amidotransferase subunit A: GatA (108690413); aspartyl-tRNA(Asn)/glutamyl-tRNA(Gln) amidotransferase subunit B: GatB (108690376); aspartyl-tRNA(Asn)/glutamyl-tRNA(Gln) amidotransferase subunit C: GatC (108692665).
- 3-Hydroxyisovaleryl-CoA <=> 3-Methylcrotonyl-CoA. 3-Hydroxyisovaleryl-CoA <=> 3-Methylcrotonyl-CoA + H2O (R04137, EC 4.2.1.17). Catalysed by enoyl-CoA hydratase: Echs1; enoyl-CoA hydratase / long-chain 3-hydroxyacyl-CoA dehydrogenase: Mtpalpha.
- 2-Acyl-1-alkyl-sn-glycero-3-phosphate <=> 1-Alkyl-2-acylglycerol. 2-Acyl-1-alkyl-sn-glycero-3-phosphate + H2O <=> 1-Alkyl-2-acylglycerol + Orthophosphate (R04162, EC 3.1.3.4). Catalysed by phospholipid phosphatase: wun, 108692932.
- Globoside <=> alpha-D-Galactosyl-(1->4)-beta-D-galactosyl-(1->4)-beta-D-glucosyl-(1<->1)-ceramide. alpha-D-Galactosyl-(1->4)-beta-D-galactosyl-(1->4)-beta-D-glucosyl-(1<->1)-ceramide + N-Acetyl-D-galactosamine <=> Globoside + H2O (R04184, EC 3.2.1.52). Catalysed by hexosaminidase: Hexo1.
- (2S,3S)-3-Hydroxy-2-methylbutanoyl-CoA <=> 2-Methylacetoacetyl-CoA. (2S,3S)-3-Hydroxy-2-methylbutanoyl-CoA + NAD+ <=> 2-Methylacetoacetyl-CoA + NADH + H+ (R04203, EC 1.1.1.178, 1.1.1.35). Catalysed by 3-hydroxyacyl-CoA dehydrogenase / 3-hydroxy-2-methylbutyryl-CoA dehydrogenase: 108692460, scu (108692490).
- (2S,3S)-3-Hydroxy-2-methylbutanoyl-CoA <=> 2-Methylbut-2-enoyl-CoA. (2S,3S)-3-Hydroxy-2-methylbutanoyl-CoA <=> 2-Methylbut-2-enoyl-CoA + H2O (R04204, EC 4.2.1.17). Catalysed by enoyl-CoA hydratase: Echs1; enoyl-CoA hydratase / long-chain 3-hydroxyacyl-CoA dehydrogenase: Mtpalpha.
- 2-Methylbut-2-enoyl-CoA <=> (S)-2-Methylbutanoyl-CoA. (S)-2-Methylbutanoyl-CoA + Acceptor <=> 2-Methylbut-2-enoyl-CoA + Reduced acceptor (R03172, EC 1.3.8.1, 1.3.8.5, 1.3.8.7). Catalysed by butyryl-CoA dehydrogenase: Arc42; acyl-CoA dehydrogenase: Mcad; short-chain 2-methylacyl-CoA dehydrogenase: 108690178, 108695178.
- 2-Aminoethylphosphonate <=> CMP-2-aminoethylphosphonate. CTP + 2-Aminoethylphosphonate <=> Diphosphate + CMP-2-aminoethylphosphonate (R04247, EC 2.7.7.14). Catalysed by ethanolamine-phosphate cytidylyltransferase: Pect.
- CMP-2-aminoethylphosphonate <=> Diacylglyceryl-2-aminoethylphosphonate. CMP-2-aminoethylphosphonate + 1,2-Diacyl-sn-glycerol <=> CMP + Diacylglyceryl-2-aminoethylphosphonate (R04920, EC 2.7.8.1). Catalysed by ethanolaminephosphotransferase: 108691410; choline/ethanolamine phosphotransferase: bbc.
- O-1-Alk-1-enyl-2-acyl-sn-glycero-3-phosphoethanolamine <=> 1-Alkyl-2-acylglycerophosphoethanolamine. 1-Alkyl-2-acylglycerophosphoethanolamine + 2 Ferrocytochrome b5 + Oxygen + 2 H+ <=> O-1-Alk-1-enyl-2-acyl-sn-glycero-3-phosphoethanolamine + 2 Ferricytochrome b5 + 2 H2O (R04571, EC 1.14.19.77). Catalysed by plasmanylethanolamine desaturase: Kua (108685602).
- O-1-Alk-1-enyl-2-acyl-sn-glycero-3-phosphoethanolamine <=> 1-Alkenyl-2-acylglycerol. O-1-Alk-1-enyl-2-acyl-sn-glycero-3-phosphoethanolamine + CMP <=> 1-Alkenyl-2-acylglycerol + CDP-ethanolamine (R07384, EC 2.7.8.1). Catalysed by ethanolaminephosphotransferase: 108691410; choline/ethanolamine phosphotransferase: bbc.
- O-1-Alk-1-enyl-2-acyl-sn-glycero-3-phosphoethanolamine <=> 2-Acyl-1-(1-alkenyl)-sn-glycero-3-phosphate. O-1-Alk-1-enyl-2-acyl-sn-glycero-3-phosphoethanolamine + H2O <=> 2-Acyl-1-(1-alkenyl)-sn-glycero-3-phosphate + Ethanolamine (R07385, EC 3.1.4.4). Catalysed by phospholipase D1/2: Pld; phospholipase D3/4: 108694320.
- Phosphatidylinositol-3,4,5-trisphosphate <=> 1-Phosphatidyl-D-myo-inositol 4,5-bisphosphate. Phosphatidylinositol-3,4,5-trisphosphate + H2O <=> 1-Phosphatidyl-D-myo-inositol 4,5-bisphosphate + Orthophosphate (R04513, EC 3.1.3.67). Catalysed by phosphatidylinositol-3,4,5-trisphosphate 3-phosphatase and dual-specificity protein phosphatase PTEN: Pten.
- Phosphatidylinositol-3,4,5-trisphosphate <=> 1-Phosphatidyl-D-myo-inositol 4,5-bisphosphate. ATP + 1-Phosphatidyl-D-myo-inositol 4,5-bisphosphate <=> ADP + Phosphatidylinositol-3,4,5-trisphosphate (R04545, EC 2.7.1.153). Catalysed by phosphatidylinositol-4,5-bisphosphate 3-kinase catalytic subunit alpha/beta/delta: Pi3K92E (108693248).
- D-Galactosyl-N-acetyl-D-galactosaminyl-(N-acetylneuraminyl)-D-galactosyl-D-glucosylceramide <=> N-Acetyl-D-galactosaminyl-(N-acetylneuraminyl)-D-galactosyl-D-glucosylceramide. D-Galactosyl-N-acetyl-D-galactosaminyl-(N-acetylneuraminyl)-D-galactosyl-D-glucosylceramide + H2O <=> N-Acetyl-D-galactosaminyl-(N-acetylneuraminyl)-D-galactosyl-D-glucosylceramide + D-Galactose (R04633, EC 3.2.1.23). Catalysed by beta-galactosidase: 108693648.
- N-Acetyl-D-galactosaminyl-(N-acetylneuraminyl)-D-galactosyl-D-glucosylceramide <=> GM3. N-Acetyl-D-galactosaminyl-(N-acetylneuraminyl)-D-galactosyl-D-glucosylceramide + H2O <=> GM3 + N-Acetyl-D-galactosamine (R04586, EC 3.2.1.52). Catalysed by hexosaminidase: Hexo1.
- 5-Hydroxyindoleacetaldehyde <=> 5-Hydroxyindoleacetate. 5-Hydroxyindoleacetaldehyde + NAD+ + H2O <=> 5-Hydroxyindoleacetate + H+ + NADH (R04903, EC 1.2.1.3). Catalysed by aldehyde dehydrogenase (NAD+): 108685699, Aldh; aldehyde dehydrogenase family 7 member A1: Aldh7A1.
- 5-Hydroxykynurenamine <=> 5-Hydroxykynurenine. 5-Hydroxykynurenamine + CO2 <=> 5-Hydroxykynurenine (R04909, EC 4.1.1.28). Catalysed by aromatic-L-amino-acid/L-tryptophan decarboxylase: 108684769, Ddc.
- Se-Methyl-L-selenocysteine <=> Methaneselenol. Se-Methyl-L-selenocysteine + H2O <=> Pyruvate + Ammonia + Methaneselenol (R09366, EC 4.4.1.1, 4.4.1.13). Catalysed by kynurenine---oxoglutarate transaminase / cysteine-S-conjugate beta-lyase / glutamine---phenylpyruvate transaminase: Kyat; cystathionine gamma-lyase: Cth, 108688011.
- L-Selenocystathionine <=> Selenohomocysteine. L-Selenocystathionine + H2O <=> Selenohomocysteine + Ammonia + Pyruvate (R04941, EC 4.4.1.13). Catalysed by kynurenine---oxoglutarate transaminase / cysteine-S-conjugate beta-lyase / glutamine---phenylpyruvate transaminase: Kyat.
- L-Selenomethionine <=> Methaneselenol. L-Selenomethionine + H2O <=> Methaneselenol + Ammonia + 2-Oxobutanoate (R04770, EC 4.4.1.1). Catalysed by cystathionine gamma-lyase: Cth, 108688011.
- L-Selenomethionine <=> Selenomethionyl-tRNA(Met). ATP + L-Selenomethionine + tRNA(Met) <=> AMP + Diphosphate + Selenomethionyl-tRNA(Met) (R04773, EC 6.1.1.10). Catalysed by methionyl-tRNA synthetase: MetRS-m (108687382), MetRS (108691091).
- D-Urobilinogen <=> Bilirubin beta-diglucuronide. Bilirubin beta-diglucuronide + 2 H2O + 3 Reduced acceptor <=> D-Urobilinogen + 2 D-Glucuronate + 3 Acceptor (R04979, EC 3.2.1.31). Catalysed by beta-glucuronidase: 108693071.
- GA1 <=> GA2. GA1 + H2O <=> GA2 + D-Galactose (R05112, EC 3.2.1.23). Catalysed by beta-galactosidase: 108693648.
- GA2 <=> Lactosylceramide. GA2 + H2O <=> Lactosylceramide + N-Acetyl-D-galactosamine (R03492, EC 3.2.1.52). Catalysed by hexosaminidase: Hexo1.
- trans-3-Chloroacrylic acid <=> trans-3-Chloroallyl aldehyde. trans-3-Chloroallyl aldehyde + H2O <=> trans-3-Chloroacrylic acid + 2 H+ (R05237, EC 1.2.1.3). Catalysed by aldehyde dehydrogenase (NAD+): 108685699, Aldh.
- trans-3-Chloroallyl aldehyde <=> trans-3-Chloro-2-propene-1-ol. trans-3-Chloro-2-propene-1-ol + NAD+ <=> trans-3-Chloroallyl aldehyde + NADH + H+ (R05233, EC 1.1.1.1). Catalysed by S-(hydroxymethyl)glutathione dehydrogenase / alcohol dehydrogenase: Fdh.
- cis-3-Chloroacrylic acid <=> cis-3-Chloroallyl aldehyde. cis-3-Chloroallyl aldehyde + H2O <=> cis-3-Chloroacrylic acid + 2 H+ (R05238, EC 1.2.1.3). Catalysed by aldehyde dehydrogenase (NAD+): 108685699, Aldh.
- cis-3-Chloroallyl aldehyde <=> cis-3-Chloro-2-propene-1-ol. cis-3-Chloro-2-propene-1-ol + NAD+ <=> cis-3-Chloroallyl aldehyde + NADH + H+ (R05234, EC 1.1.1.1). Catalysed by S-(hydroxymethyl)glutathione dehydrogenase / alcohol dehydrogenase: Fdh.
- Chloroacetic acid <=> Chloroacetaldehyde. Chloroacetaldehyde + NAD+ + H2O <=> Chloroacetic acid + NADH + H+ (R05286, EC 1.2.1.3). Catalysed by aldehyde dehydrogenase (NAD+): 108685699, Aldh.
- Reduced riboflavin <=> Riboflavin. Reduced riboflavin + NADP+ <=> Riboflavin + NADPH + H+ (R05707, EC 1.5.1.30). Catalysed by biliverdin reductase / flavin reductase: 108686543.
- 1-Phosphatidyl-1D-myo-inositol 3,5-bisphosphate <=> 1-Phosphatidyl-1D-myo-inositol 3-phosphate. ATP + 1-Phosphatidyl-1D-myo-inositol 3-phosphate <=> ADP + 1-Phosphatidyl-1D-myo-inositol 3,5-bisphosphate (R05802, EC 2.7.1.150). Catalysed by 1-phosphatidylinositol-3-phosphate 5-kinase: fab1 (108684333).
- Forssman antigen <=> Globoside. H2O + Forssman antigen <=> N-Acetyl-D-galactosamine + Globoside (R05966, EC 3.2.1.49). Catalysed by alpha-N-acetylgalactosaminidase: 108690135.
- Globo-H <=> Galactosylgloboside. GDP-L-fucose + Galactosylgloboside <=> GDP + Globo-H (R05968, EC 2.4.1.69). Catalysed by galactoside 2-L-fucosyltransferase 1/2: 108686826.
- L-Allothreonine <=> Glycine. L-Allothreonine <=> Glycine + Acetaldehyde (R06171, EC 4.1.2.48). Catalysed by threonine aldolase: 108685686.
- Gal-TypeIIA glycolipid <=> Type IIIH glycolipid. GDP-L-fucose + Gal-TypeIIA glycolipid <=> GDP + Type IIIH glycolipid (R06031, EC 2.4.1.69). Catalysed by galactoside 2-L-fucosyltransferase 1/2: 108686826.
- 15(S)-HPETE <=> (15S)-15-Hydroxy-5,8,11-cis-13-trans-eicosatetraenoate. 2 Glutathione + 15(S)-HPETE <=> Glutathione disulfide + (15S)-15-Hydroxy-5,8,11-cis-13-trans-eicosatetraenoate + H2O (R07035, EC 1.11.1.12). Catalysed by phospholipid-hydroperoxide glutathione peroxidase: 108692160.
- 1-(1-Alkenyl)-sn-glycero-3-phosphoethanolamine <=> O-1-Alk-1-enyl-2-acyl-sn-glycero-3-phosphoethanolamine. O-1-Alk-1-enyl-2-acyl-sn-glycero-3-phosphoethanolamine + H2O <=> 1-(1-Alkenyl)-sn-glycero-3-phosphoethanolamine + Carboxylate (R07379, EC 3.1.1.4). Catalysed by secretory phospholipase A2: 108685305, GXIVsPLA2, 108687477, 108694142; phospholipase B1, membrane-associated: 108687103; calcium-independent phospholipase A2: iPLA2-VIA.
- 1-(1-Alkenyl)-sn-glycero-3-phosphoethanolamine <=> 1-(1-Alkenyl)-sn-glycero-3-phosphate. 1-(1-Alkenyl)-sn-glycero-3-phosphoethanolamine + H2O <=> 1-(1-Alkenyl)-sn-glycero-3-phosphate + Ethanolamine (R07388, EC 3.1.4.39). Catalysed by lysophospholipase D: 108687488.
- 9-cis-Retinol <=> 9-cis-Retinal. 9-cis-Retinol + NADP+ <=> 9-cis-Retinal + NADPH + H+ (R08383, EC 1.1.1.-). Catalysed by dehydrogenase/reductase SDR family member 4: DHRS4; retinol dehydrogenase 12: 108684907.
- N-Acetyl-D-galactosamine <=> N-Acetyl-alpha-D-galactosamine 1-phosphate. N-Acetyl-D-galactosamine + ATP <=> N-Acetyl-alpha-D-galactosamine 1-phosphate + ADP (R08967, EC 2.7.1.157). Catalysed by N-acetylgalactosamine kinase: Galk (108690368).
- FADH2 <=> FAD. FAD + NADPH + H+ <=> FADH2 + NADP+ (R09520, EC 1.5.1.30). Catalysed by biliverdin reductase / flavin reductase: 108686543.
- Phosphatidylinositol-3,4,5-trisphosphate <=> 1-Phosphatidyl-1D-myo-inositol 3,4-bisphosphate. Phosphatidylinositol-3,4,5-trisphosphate + H2O <=> 1-Phosphatidyl-1D-myo-inositol 3,4-bisphosphate + Orthophosphate (R09827, EC 3.1.3.36). Catalysed by inositol polyphosphate 5-phosphatase INPP5B/F: Ocrl; inositol polyphosphate 5-phosphatase INPP5E: INPP5E; synaptojanin: Synj.
- Leukotriene C4 <=> Leukotriene D4. Leukotriene C4 + H2O <=> Leukotriene D4 + L-Glutamate (R09875, EC 3.4.19.14). Catalysed by gamma-glutamyltranspeptidase / glutathione hydrolase / leukotriene-C4 hydrolase: 108685773, 108694421.
- 1D-chiro-Inositol <=> 1-Keto-D-chiro-inositol. 1D-chiro-Inositol + NAD+ <=> 1-Keto-D-chiro-inositol + NADH + H+ (R09951, EC 1.1.1.369). Catalysed by myo-inositol 2-dehydrogenase / D-chiro-inositol 1-dehydrogenase: 108684776, 108684811.
- 2,3-Epoxymenaquinone <=> Menaquinol. 2,3-Epoxymenaquinone + Gla protein + H2O <=> Menaquinol + Gla protein precursor + CO2 + Oxygen (R09991, EC 4.1.1.90). Catalysed by vitamin K-dependent gamma-carboxylase: GC.
- 2,3-Epoxymenaquinone <=> Menaquinone. 2,3-Epoxymenaquinone + Dithiothreitol <=> Menaquinone + Oxidized dithiothreitol + H2O (R09992, EC 1.17.4.4). Catalysed by vitamin-K-epoxide reductase (warfarin-sensitive): Vkor.
- Very-long-chain (3R)-3-hydroxyacyl-CoA <=> Very-long-chain 3-oxoacyl-CoA. Very-long-chain (3R)-3-hydroxyacyl-CoA + NADP+ <=> Very-long-chain 3-oxoacyl-CoA + NADPH + H+ (R10826, EC 1.1.1.330). Catalysed by 17beta-estradiol 17-dehydrogenase / very-long-chain 3-oxoacyl-CoA reductase: spidey.
- Very-long-chain (3R)-3-hydroxyacyl-CoA <=> Very-long-chain trans-2,3-dehydroacyl-CoA. Very-long-chain (3R)-3-hydroxyacyl-CoA <=> Very-long-chain trans-2,3-dehydroacyl-CoA + H2O (R10827, EC 4.2.1.134). Catalysed by very-long-chain (3R)-3-hydroxyacyl-CoA dehydratase: Hacd2 (108687151), Hacd1 (108690924).
- 1-Phosphatidyl-1D-myo-inositol 3,5-bisphosphate <=> 1-Phosphatidyl-1D-myo-inositol 5-phosphate. 1-Phosphatidyl-1D-myo-inositol 3,5-bisphosphate + H2O <=> 1-Phosphatidyl-1D-myo-inositol 5-phosphate + Orthophosphate (R10928, EC 3.1.3.95). Catalysed by myotubularin-related protein 1/2: mtm (108694611); myotubularin-related protein 3/4: 108693741; myotubularin-related protein 6/7/8: Mtmr6 (108685825); myotubularin-related protein 14: EDTP (108684950).
- 1-Phosphatidyl-1D-myo-inositol 5-phosphate <=> 1-Phosphatidyl-D-myo-inositol 4,5-bisphosphate. ATP + 1-Phosphatidyl-1D-myo-inositol 5-phosphate <=> ADP + 1-Phosphatidyl-D-myo-inositol 4,5-bisphosphate (R05803, EC 2.7.1.149). Catalysed by 1-phosphatidylinositol-5-phosphate 4-kinase: PIP4K (108694093).
- (S)-2-Aminobutanoate <=> 2-Oxobutanoate. (S)-2-Aminobutanoate + 2-Oxoglutarate <=> 2-Oxobutanoate + L-Glutamate (R10991, EC 2.6.1.42). Catalysed by branched-chain amino acid aminotransferase: Bcat.
- (S)-2-Aminobutanoate <=> gamma-L-Glutamyl-L-2-aminobutyrate. ATP + L-Glutamate + (S)-2-Aminobutanoate <=> ADP + Orthophosphate + gamma-L-Glutamyl-L-2-aminobutyrate (R10993, EC 6.3.2.2). Catalysed by glutamate---cysteine ligase regulatory subunit: Gclm.
- gamma-L-Glutamyl-L-2-aminobutyrate <=> Ophthalmate. ATP + gamma-L-Glutamyl-L-2-aminobutyrate + Glycine <=> ADP + Orthophosphate + Ophthalmate (R10994, EC 6.3.2.3). Catalysed by glutathione synthase: 108688547, 108691504.
- 1-Phosphatidyl-1D-myo-inositol 3,5-bisphosphate <=> 1-Phosphatidyl-1D-myo-inositol 3-phosphate. 1-Phosphatidyl-1D-myo-inositol 3,5-bisphosphate + H2O <=> 1-Phosphatidyl-1D-myo-inositol 3-phosphate + Orthophosphate (R12124, EC 3.1.3.-). Catalysed by phosphatidylinositol 3,5-bisphosphate 5-phosphatase: FIG4 (108693843).
- Polyprenol <=> Dolichol. Dolichol + NADP+ <=> Polyprenol + NADPH + H+ (R12299, EC 1.3.1.94). Catalysed by 3-oxo-5-alpha-steroid 4-dehydrogenase 3 / polyprenol reductase: 108693975.
- Dolichol <=> Dolichyl phosphate. CTP + Dolichol <=> CDP + Dolichyl phosphate (R01018, EC 2.7.1.108). Catalysed by dolichol kinase: Dolk (108688352).
- Dolichal <=> ditrans,polycis-Polyprenal. Dolichal + NADP+ <=> ditrans,polycis-Polyprenal + NADPH + H+ (R13444, EC 1.3.1.94). Catalysed by 3-oxo-5-alpha-steroid 4-dehydrogenase 3 / polyprenol reductase: 108693975.
- C22972 <=> C22966 + Hexadecanoic acid. C22972 + H2O <=> C22966 + Hexadecanoic acid (R12687, EC 3.-.-.-). Catalysed by GPI inositol-deacylase: PGAP1.
- C22966 <=> C22967. C22966 + H2O <=> C22967 + Unsaturated fatty acid (R13395, EC 3.1.1.-). Catalysed by post-GPI attachment to proteins factor 3: PGAP3.
- Acyl-[acyl-carrier protein] + Malonyl-[acyl-carrier protein] <=> 3-Oxoacyl-[acyl-carrier protein] + CO2 + Acyl-carrier protein (R02768, EC 2.3.1.179). Catalysed by 3-oxoacyl-[acyl-carrier-protein] synthase II: 108689714.

Other genes on the map:
- RFeSP (108687822): cytochrome b-c1 complex subunit Rieske, mitochondrial [K00411; EC 7.1.1.8]
- UQCR-C2 (108685188): ubiquinol-cytochrome c reductase core subunit 2 [K00415]
- UQCR-11 (108688625): ubiquinol-cytochrome c reductase subunit 6 [K00416]
- UQCR-Q (108689946): ubiquinol-cytochrome c reductase subunit 8 [K00418]
- ox (108694364): ubiquinol-cytochrome c reductase subunit 9 [K00419]
- UQCR-6.4 (108686802): ubiquinol-cytochrome c reductase subunit 10 [K00420]
- 108693830: acyl-CoA desaturase-like [K00507; EC 1.14.19.1]
- 108693863: acyl-CoA Delta(11) desaturase-like [K00507; EC 1.14.19.1]
- 108693869: acyl-CoA Delta(11) desaturase-like [K00507; EC 1.14.19.1]
- 108693870: acyl-CoA Delta(11) desaturase-like [K00507; EC 1.14.19.1]
- 108693881: acyl-CoA Delta(11) desaturase-like [K00507; EC 1.14.19.1]
- 108693882: acyl-CoA Delta(11) desaturase [K00507; EC 1.14.19.1]
- Hsepi (108684796): D-glucuronyl C5-epimerase isoform X1 [K01793; EC 5.1.3.17]
- ATPsynB (108688674): F-type H+-transporting ATPase subunit b [K02127]
- ATPsynC (108694125): F-type H+-transporting ATPase subunit c [K02128]
- ATPsynE (108689072): F-type H+-transporting ATPase subunit e [K02129]
- ATPsynF (108690136): F-type H+-transporting ATPase subunit f [K02130]
- ATPsynCF6 (108685687): F-type H+-transporting ATPase subunit 6 [K02131]
- blw (108692423): F-type H+-transporting ATPase subunit alpha [K02132]
- ATPsynbeta (108686610): ATP synthase subunit beta, mitochondrial [K02133; EC 7.1.2.2]
- ATPsyndelta (108689726): F-type H+-transporting ATPase subunit delta [K02134]
- 108686029: F-type H+-transporting ATPase subunit epsilon [K02135]
- ATPsyngamma (108686513): F-type H+-transporting ATPase subunit gamma [K02136]
- ATPsynO (108686923): F-type H+-transporting ATPase subunit O [K02137]
- 108685164: F-type H+-transporting ATPase subunit d [K02138]
- ATPsynG (108689261): F-type H+-transporting ATPase subunit g [K02140]
- VhaSFD (108692181): V-type H+-transporting ATPase subunit H [K02144]
- 108689831: V-type proton ATPase catalytic subunit A [K02145; EC 7.1.2.2]
- VhaAC39-1 (108689167): V-type H+-transporting ATPase subunit d [K02146]
- Vha55 (108684537): V-type H+-transporting ATPase subunit B [K02147]
- Vha44 (108694275): V-type H+-transporting ATPase subunit C [K02148]
- Vha26 (108691655): V-type H+-transporting ATPase subunit E [K02150]
- Vha14-1 (108685864): V-type H+-transporting ATPase subunit F [K02151]
- Vha13 (108691905): V-type H+-transporting ATPase subunit G [K02152]
- 108688900: V-type H+-transporting ATPase subunit e [K02153]
- Vha100-1 (108686458): V-type proton ATPase 116 kDa subunit a-like isoform X1 [K02154]
- Vha16 (108684287): V-type H+-transporting ATPase 16kDa proteolipid subunit [K02155]
- Cox11 (108694026): cytochrome c oxidase assembly protein subunit 11 [K02258]
- Cox17 (108686213): cytochrome c oxidase assembly protein subunit 17 [K02260]
- 108693665: cytochrome c oxidase subunit 4 [K02263]
- COX5A (108695103): cytochrome c oxidase subunit 5a [K02264]
- 108687799: cytochrome c oxidase subunit 5b [K02265]
- 108694444: cytochrome c oxidase subunit 6a [K02266]
- 108688557: cytochrome c oxidase subunit 6b [K02267]
- Cox6c (108691566): cytochrome c oxidase subunit 6c [K02268]
- Oscillin (108693915): glucosamine-6-phosphate isomerase isoform X1 [K02564; EC 3.5.99.6]
- sfl (108690576): bifunctional heparan sulfate N-deacetylase/N-sulfotransferase [K02577; EC 3.5.1.-, 2.8.2.8]
- 108687654: MFS transporter, PAT family, solute carrier family 33 (acetyl-CoA transportor), member 1 [K03372; EC 2.3.1.-]
- VhaPPA1-1 (108684173): V-type H+-transporting ATPase 21kDa proteolipid subunit [K03661]
- 108694836: V-type H+-transporting ATPase S1 subunit [K03662]
- ND-18 (108693683): NADH dehydrogenase (ubiquinone) Fe-S protein 4 [K03937]
- ND-15 (108686528): NADH dehydrogenase (ubiquinone) Fe-S protein 5 [K03938]
- ND-13A (108689208): NADH dehydrogenase (ubiquinone) Fe-S protein 6 [K03939]
- 108688800: NADH dehydrogenase (ubiquinone) 1 alpha subcomplex subunit 1 [K03945]
- ND-B8 (108690952): NADH dehydrogenase (ubiquinone) 1 alpha subcomplex subunit 2 [K03946]
- ND-MLRQ (108692495): NADH dehydrogenase (ubiquinone) 1 alpha subcomplex subunit 4 [K03948]
- ND-13B (108689673): NADH dehydrogenase (ubiquinone) 1 alpha subcomplex subunit 5 [K03949]
- ND-B14 (108685452): NADH dehydrogenase (ubiquinone) 1 alpha subcomplex subunit 6 [K03950]
- 108693369: NADH dehydrogenase (ubiquinone) 1 alpha subcomplex subunit 7 [K03951]
- ND-19 (108685222): NADH dehydrogenase (ubiquinone) 1 alpha subcomplex subunit 8 [K03952]
- ND-39 (108685803): NADH dehydrogenase (ubiquinone) 1 alpha subcomplex subunit 9 [K03953]
- ND-42 (108693790): NADH dehydrogenase (ubiquinone) 1 alpha subcomplex subunit 10 [K03954]
- ND-ACP (108685280): NADH dehydrogenase (ubiquinone) 1 alpha/beta subcomplex 1, acyl-carrier protein [K03955]
- 108693023: NADH dehydrogenase (ubiquinone) 1 alpha subcomplex subunit 11 [K03956]
- ND-MNLL (108686580): NADH dehydrogenase (ubiquinone) 1 beta subcomplex subunit 1 [K03957]
- Ndufb2 (108685700): NADH dehydrogenase (ubiquinone) 1 beta subcomplex subunit 2 [K03958]
- ND-B12 (108694457): NADH dehydrogenase (ubiquinone) 1 beta subcomplex subunit 3 [K03959]
- ND-SGDH (108684382): NADH dehydrogenase (ubiquinone) 1 beta subcomplex subunit 5 [K03961]
- ND-B18 (108686329): NADH dehydrogenase (ubiquinone) 1 beta subcomplex subunit 7 [K03963]
- ND-ASHI (108694663): NADH dehydrogenase (ubiquinone) 1 beta subcomplex subunit 8 [K03964]
- ND-B22 (108692067): NADH dehydrogenase (ubiquinone) 1 beta subcomplex subunit 9 [K03965]
- ND-PDSW (108691704): NADH dehydrogenase (ubiquinone) 1 beta subcomplex subunit 10 [K03966]
- ND-B14.5B (108692129): NADH dehydrogenase (ubiquinone) 1 subunit C2 [K03968]
- GAA1 (108689238): GPI-anchor transamidase subunit GAA1 [K05289]
- PIG-K (108688948): GPI-anchor transamidase subunit K [K05290]
- PIG-S (108693713): GPI-anchor transamidase subunit S [K05291]
- PIG-T (108689985): GPI-anchor transamidase subunit T [K05292]
- PIG-U (108692888): GPI-anchor transamidase subunit U [K05293]
- NP15.6 (108686155): NADH dehydrogenase (ubiquinone) 1 beta subcomplex subunit 11 [K11351]
- ND-B17.2 (108689720): NADH dehydrogenase (ubiquinone) 1 alpha subcomplex subunit 12 [K11352]
- ND-B16.6 (108691422): NADH dehydrogenase (ubiquinone) 1 alpha subcomplex subunit 13 [K11353]
- 108692199: cytochrome P450 family 307 subfamily A [K14939]
- Pfrx (108692823): 6-phosphofructo-2-kinase/fructose-2, 6-bisphosphatase 1 isoform X1 [K19029; EC 2.7.1.105, 3.1.3.46]
- 108685925: tyrosine decarboxylase-like isoform X1 [K22329; EC 4.1.1.25]
- Tdc2 (108685940): aromatic-L-amino-acid decarboxylase isoform X1 [K22329; EC 4.1.1.25]

Modules complete in this genome:
- Serine biosynthesis, glycerate-3P => serine (M00020)
- GABA (gamma-Aminobutyrate) shunt (M00027)
- C10-C20 isoprenoid biosynthesis, non-plant eukaryotes (M00367)
- Methionine degradation (M00035)
- Pyrimidine degradation, uracil => beta-alanine, thymine => 3-aminoisobutanoate (M00046)
- De novo purine biosynthesis, PRPP + glutamine => IMP (M00048)
- Adenine ribonucleotide biosynthesis, IMP => ADP,ATP (M00049)
- Guanine ribonucleotide biosynthesis, IMP => GDP,GTP (M00050)
- Pyrimidine ribonucleotide biosynthesis, UMP => UDP/UTP,CDP/CTP (M00052)
- Inositol phosphate metabolism, PI=> PIP2 => Ins(1,4,5)P3 => Ins(1,3,4,5)P4 (M00130)
- Inositol phosphate metabolism, Ins(1,3,4)P3 => phytate (M00132)
- Polyamine biosynthesis, arginine => ornithine => putrescine (M00134)
- Deoxyribonucleotide biosynthesis, ADP/GDP/CDP/UDP => dATP/dGTP/dCTP/dUTP (M00053)
- Leucine degradation, leucine => acetoacetate + acetyl-CoA (M00036)
- beta-Oxidation, acyl-CoA synthesis (M00086)
- C1-unit interconversion, eukaryotes (M00141)
- Glycosaminoglycan biosynthesis, linkage tetrasaccharide (M00057)
- Glycosaminoglycan biosynthesis, heparan sulfate backbone (M00059)
- Cysteine biosynthesis, homocysteine + serine => cysteine (M00338)
- Tyrosine degradation, tyrosine => homogentisate (M00044)
- NADH dehydrogenase (ubiquinone) Fe-S protein/flavoprotein complex, mitochondria (M00143)
- Succinate dehydrogenase (ubiquinone) (M00148)
- Citrate cycle, first carbon oxidation, oxaloacetate => 2-oxoglutarate (M00010)
- Citrate cycle, second carbon oxidation, 2-oxoglutarate => oxaloacetate (M00011)
- Glycolysis, core module involving three-carbon compounds (M00002)
- Gluconeogenesis, oxaloacetate => fructose-6P (M00003)
- Pentose phosphate pathway (Pentose phosphate cycle) (M00004)
- PRPP biosynthesis, ribose-5P => PRPP (M00005)
- Pentose phosphate pathway, oxidative phase, glucose-6P => ribulose-5P (M00006)
- Glycolysis (Embden-Meyerhof pathway), glucose => pyruvate (M00001)
- Fatty acid elongation in endoplasmic reticulum (M00415)
- Pentose phosphate pathway, non-oxidative phase, fructose-6P => ribose-5P (M00007)
- Citrate cycle (TCA cycle, Krebs cycle) (M00009)
- Malonate semialdehyde pathway, propanoyl-CoA => acetyl-CoA (M00013)
- Glucuronate pathway (uronate pathway) (M00014)
- Proline biosynthesis, glutamate => proline (M00015)
- Coenzyme A biosynthesis, pantothenate => CoA (M00120)
- C5 isoprenoid biosynthesis, mevalonate pathway (M00095)
- Acylglycerol degradation (M00098)
- Sphingosine biosynthesis (M00099)
- Sphingosine degradation (M00100)
- UDP-Glc biosynthesis, Glc => UDP-Glc (M00549)
- Glycine cleavage system (M00621)
- Galactose degradation, Leloir pathway, galactose => alpha-D-glucose-1P (M00632)
- UDP-Gal biosynthesis, Gal => UDP-Gal (M00554)
- N-glycosylation by oligosaccharyltransferase (M00072)
- N-glycan precursor trimming (M00073)
- V-type ATPase, eukaryotes (M00160)
- Fatty acid biosynthesis, initiation (M00082)
- Fatty acid biosynthesis, elongation (M00083)
- Pyruvate oxidation, pyruvate => acetyl-CoA (M00307)
- Fatty acid elongation in mitochondria (M00085)
- beta-Oxidation (M00087)
- Triacylglycerol biosynthesis (M00089)
- Phosphatidylcholine (PC) biosynthesis, choline => PC (M00090)
- Phosphatidylethanolamine (PE) biosynthesis, ethanolamine => PE (M00092)
- Ceramide biosynthesis (M00094)
- beta-Oxidation, peroxisome, VLCFA (M00861)
- Heme biosynthesis, animals and fungi, glycine => heme (M00868)
- Tetrahydrobiopterin biosynthesis, GTP => BH4 (M00842)
- Lipoic acid biosynthesis, eukaryotes, octanoyl-ACP => dihydrolipoyl-H (M00882)
- Lipoic acid biosynthesis, animals and bacteria, octanoyl-ACP => dihydrolipoyl-H => dihydrolipoyl-E2 (M00883)
- UDP-GlcNAc biosynthesis, eukaryotes, Fru-6P => UDP-GlcNAc (M00892)
- Proline degradation, proline => glutamate (M00970)
- Proline metabolism (M00972)
- Guanine ribonucleotide degradation, GMP => Urate (M00959)
- Adenine ribonucleotide degradation, AMP => Urate (M00958)
- GDP-L-Fuc biosynthesis, GDP-Man => GDP-L-Fuc (M01016)
- GPI-anchor remodeling (M00983)
- UDP-GlcNAc biosynthesis, GlcNAc => UDP-GlcNAc (M01003)
- GDP-Man biosynthesis, Man => GDP-Man (M01015)
- GDP-Man biosynthesis, Fru-6P => GDP-Man (M01000)
